One subsystem of AGORA2 Lactobacillus johnsonii DPC 6026, a genome-scale metabolic model of Lactobacillus johnsonii DPC 6026, version 2.01: 18 reactions and 2 genes.
Reactions are grouped by the subsystem they have in other AGORA2 strains.

reaction | equation | compartment | EC | gene rule | PMID
Hydrolysis of L-alanyl-L-aspartate | L-alanyl-L-aspartate + Water ⇌ L-alanine + L-aspartate | cytoplasm | 3.4.11.23 | 909954.6.peg.705 or 909954.6.peg.664 | -
Hydrolysis of L-alanyl-L-glutamine | L-alanyl-L-glutamine + Water ⇌ L-alanine + L-glutamine | cytoplasm | 3.4.11.23 | 909954.6.peg.705 or 909954.6.peg.664 | -
Hydrolysis of L-alanyl-L-glutamate | L-alanyl-L-glutamate + Water ⇌ L-alanine + L-glutamate | cytoplasm | 3.4.11.23 | 909954.6.peg.705 or 909954.6.peg.664 | -
Hydrolysis of L-alanylglycine | L-alanylglycine + Water ⇌ L-alanine + Glycine | cytoplasm | 3.4.11.23 | 909954.6.peg.705 or 909954.6.peg.664 | -
Hydrolysis of L-alanyl-L-histidine | L-alanyl-L-histidine + Water ⇌ L-alanine + L-histidine | cytoplasm | 3.4.11.23 | 909954.6.peg.705 or 909954.6.peg.664 | -
Hydrolysis of L-alanyl-L-leucine | L-alanyl-L-leucine + Water ⇌ L-alanine + L-leucine | cytoplasm | 3.4.11.23 | 909954.6.peg.705 or 909954.6.peg.664 | -
Hydrolysis of L-alanyl-L-threonine | L-alanyl-L-threonine + Water ⇌ L-alanine + L-threonine | cytoplasm | 3.4.11.23 | 909954.6.peg.705 or 909954.6.peg.664 | -
Hydrolysis of L-methionyl-L-alanine | Water + L-methionyl-L-alanine ⇌ L-alanine + L-methionine | cytoplasm | 3.4.11.23 | 909954.6.peg.705 or 909954.6.peg.664 | -
Hydrolysis of Glycyl-L-methionine | Glycyl-L-methionine + Water ⇌ Glycine + L-methionine | cytoplasm | 3.4.11.23 | 909954.6.peg.705 or 909954.6.peg.664 | -
Hydrolysis of Glycyl-L-asparagine | Glycyl-L-asparagine + Water ⇌ L-asparagine + Glycine | cytoplasm | 3.4.11.23 | 909954.6.peg.705 or 909954.6.peg.664 | -
Hydrolysis of Glycyl-L-aspartate | Glycyl-L-aspartate + Water ⇌ L-aspartate + Glycine | cytoplasm | 3.4.11.23 | 909954.6.peg.705 or 909954.6.peg.664 | -
Hydrolysis of Glycyl-L-glutamine | Glycyl-L-glutamine + Water ⇌ L-glutamine + Glycine | cytoplasm | 3.4.11.23 | 909954.6.peg.705 or 909954.6.peg.664 | -
Hydrolysis of Glycyl-L-glutamate | Glycyl-L-glutamate + Water ⇌ L-glutamate + Glycine | cytoplasm | 3.4.11.23 | 909954.6.peg.705 or 909954.6.peg.664 | -
Hydrolysis of Glycylleucine | Glycylleucine + Water ⇌ Glycine + L-leucine | cytoplasm | 3.4.11.2 | 909954.6.peg.705 or 909954.6.peg.664 | -
Hydrolysis of Glycylphenylalanine | Glycylphenylalanine + Water ⇌ Glycine + L-phenylalanine | cytoplasm | 3.4.11.2 | 909954.6.peg.705 or 909954.6.peg.664 | -
Hydrolysis of Prolylglycine | Glycylproline + Water ⇌ Glycine + L-proline | cytoplasm | 3.4.13.18 | 909954.6.peg.705 or 909954.6.peg.664 | -
Hydrolysis of Glycyl-L-tyrosine | Glycyl-L-tyrosine + Water ⇌ Glycine + L-tyrosine | cytoplasm | 3.4.11.23 | 909954.6.peg.705 or 909954.6.peg.664 | -
Gly-Cys aminopeptidase | Gly-Cys + Water → L-cysteine + Glycine | cytoplasm | - | 909954.6.peg.705 or 909954.6.peg.664 | -

Genes: 909954.6.peg.705, 909954.6.peg.664

Subsystem: Peptide metabolism